Fatty acid activation in an organism or community that the file does not name
Subsystem of B_coprocola (behzadk/ParaGEM), a genome-scale metabolic model of an organism or community that the file does not name. It holds 3 reactions and 2 genes.
The model file names no subsystems; reactions are grouped by the subsystem or pathway that their identifiers have in BiGG, VMH, KEGG or MetaCyc, so a group may be only a fragment of its pathway.

1. Fatty acid  CoA ligase  hexadecanoate (FACOAL160), EC 6.2.1.3
   ATP + CoA + Hexadecanoate (n-C16:0) → AMP + Palmitoyl-CoA (n-C16:0CoA) + Diphosphate  (cytosol)
   Genes: EDU99098_1 or EDV02331_1

2. Fatty acid  CoA ligase  hexadecenoate (FACOAL161)
   ATP + CoA + Hexadecenoate (n-C16:1) → AMP + Hexadecenoyl-CoA (n-C16:1CoA) + Diphosphate  (cytosol)
   Genes: EDU99098_1

3. Fatty acid  CoA ligase  octadecenoate (FACOAL181)
   ATP + CoA + Octadecenoate (n-C18:1) → AMP + Octadecenoyl-CoA (n-C18:1CoA) + Diphosphate  (cytosol)
   Genes: EDU99098_1